AGORA2 Salmonella enterica subsp enterica serovar Agona str 67 H 09: Purine catabolism
Organism: Salmonella enterica subsp enterica serovar Agona str 67 H 09
17 reactions and 23 genes.

1. 5aizc decarboxylase, EC 4.1.1.21
   5-amino-1-(5-phospho-D-ribosyl)imidazole-4-carboxylate + H+ -> 5-amino-1-(5-phospho-D-ribosyl)imidazole + CO2  (cytosol)
   Genes: (SA67_RS09565 and SA67_RS09560) or SA67_RS09560 or SA67_RS09565

2. 5-Hydroxyisourate amidohydrolase
   5-Hydroxyisourate + H2O <-> 5-Hydroxy-2-oxo-4-ureido-2,5-dihydro-1H-imidazole-5-carboxylate + H+  (cytosol)
   Genes: SA67_RS22485 or WP_000126601.1 or WP_000459942.1

3. Adenosine Deaminase, EC 3.5.4.4
   Adenosine + H2O + H+ -> Inosine + Ammonium  (cytosol)
   Genes: WP_000565565.1 or SA67_RS12725

4. Purine-Nucleoside Phosphorylase (Inosine), EC 2.4.2.1, 2.4.2.15
   Inosine + phosphate <-> Hypoxanthine + alpha-D-Ribose 1-phosphate  (cytosol)
   Genes: SA67_RS17090 or SA67_RS15635 or (WP_000224864.1 or WP_001119748.1)

5. Purine-Nucleoside Phosphorylase (Deoxyinosine), EC 2.4.2.1, 2.4.2.4
   Deoxyinosine + phosphate <-> 2-Deoxy-D-ribose 1-phosphate + Hypoxanthine  (cytosol)
   Genes: SA67_RS17090 or SA67_RS15635 or (WP_000224864.1 or WP_001119748.1)

6. Purine-Nucleoside Phosphorylase (Deoxyadenosine), EC 2.4.2.1
   2-deoxyadenosine + phosphate <-> 2-Deoxy-D-ribose 1-phosphate + Adenine  (cytosol)
   Genes: SA67_RS17090 or SA67_RS15635 or (WP_000224864.1 or WP_001119748.1)

7. Purine-Nucleoside Phosphorylase (Deoxyguanosine), EC 2.4.2.1, 2.4.2.4
   Deoxyguanosine + phosphate <-> 2-Deoxy-D-ribose 1-phosphate + Guanine  (cytosol)
   Genes: SA67_RS17090 or SA67_RS15635 or (WP_001119748.1 or WP_000224864.1)

8. Guanine Deaminase, EC 3.5.4.3
   Guanine + H2O + H+ -> Ammonium + Xanthine  (cytosol)
   Genes: SA67_RS12725 or WP_000565565.1

9. Xanthine phosphoribosyltransferase, reversible, EC 2.4.2.22, 2.4.2.8
   Diphosphate + Xanthosine 5-phosphate <-> 5-Phospho-alpha-D-ribose 1-diphosphate + Xanthine  (cytosol)
   Genes: SA67_RS26700 or SA67_RS25790 or WP_001292018.1

10. Purine-Nucleoside Phosphorylase (Guanosine), EC 2.4.2.1, 2.4.2.15
   Guanosine + phosphate <-> Guanine + alpha-D-Ribose 1-phosphate  (cytosol)
   Genes: SA67_RS17090 or SA67_RS15635 or (WP_000224864.1 or WP_001119748.1)

11. Purine nucleoside:orthophosphate ribosyltransferase
   Nebularine + phosphate <-> Purine + alpha-D-Ribose 1-phosphate  (cytosol)
   Genes: WP_001119748.1 or WP_000224864.1

12. adenosine hydrolase, EC 3.2.2.8
   Adenosine + H2O -> Adenine + D-ribose  (cytosol)
   Genes: SA67_RS16700

13. allantoinase, EC 3.5.2.5
   Allantoin + H2O -> allantoate + H+  (cytosol)
   Genes: SA67_RS09510

14. Allantoate amidinohydrolase, EC 3.5.3.4
   allantoate + H2O <-> (-)-Ureidoglycolate + Urea  (cytosol)
   Genes: WP_000195681.1

15. ureidoglycolate dehydrogenase, EC 1.1.1.154
   NAD+ + (-)-Ureidoglycolate -> H+ + NADH + Oxalureate  (cytosol)
   Genes: (WP_000703929.1 or SA67_RS09535 or WP_000104231.1) or (WP_000104231.1 or WP_000703929.1 or SA67_RS09535)

16. (S)-urdglyc[c]:nad[c]P+ oxidoreductase, EC 1.1.1.154
   NADP+ + (-)-Ureidoglycolate <-> H+ + NADPH + Oxalureate  (cytosol)
   Genes: (SA67_RS09535 or WP_000703929.1 or WP_000104231.1) or (WP_000703929.1 or SA67_RS09535 or WP_000104231.1)

17. 5-Nucleotidase (IMP), EC 3.1.3.5, 3.1.3.99
   H2O + IMP -> Inosine + phosphate  (cytosol)
   Genes: SA67_RS16785 or SA67_RS09370 or SA67_RS24740

Genes: SA67_RS09565, SA67_RS09560, SA67_RS22485, WP_000126601.1, WP_000459942.1, WP_000565565.1, SA67_RS12725, SA67_RS16700, WP_000195681.1, SA67_RS09510, SA67_RS16785, SA67_RS09370, SA67_RS24740, WP_001119748.1, WP_000224864.1, SA67_RS17090, SA67_RS15635, WP_000703929.1, SA67_RS09535, WP_000104231.1, SA67_RS26700, SA67_RS25790, WP_001292018.1